Cardiolipin Biosynthesis CL(15:0/a-21:0/22:0/i-22:0) (SMP0663327)

Organism: Rattus norvegicus
Category: Metabolite Pathway / Metabolic
Propagated by homology from SMP0222814

Description
Cardiolipin (CL) is an important component of the inner mitochondrial membrane where it constitutes about 20% of the total lipid composition. It is essential for the optimal function of numerous enzymes that are involved in mitochondrial energy metabolism (Wikipedia). Cardiolipin biosynthesis occurs mainly in the mitochondria, but there also exists an alternative synthesis route for CDP-diacylglycerol that takes place in the endoplasmic reticulum. This second route may supplement this pathway. All membrane-localized enzymes are coloured dark green in the image. First, dihydroxyacetone phosphate (or glycerone phosphate) from glycolysis is used by the cytosolic enzyme glycerol-3-phosphate dehydrogenase [NAD(+)] to synthesize sn-glycerol 3-phosphate. Second, the mitochondrial outer membrane enzyme glycerol-3-phosphate acyltransferase esterifies an acyl-group to the sn-1 position of sn-glycerol 3-phosphate to form 1-acyl-sn-glycerol 3-phosphate (lysophosphatidic acid or LPA). Third, the enzyme 1-acyl-sn-glycerol-3-phosphate acyltransferase converts LPA into phosphatidic acid (PA or 1,2-diacyl-sn-glycerol 3-phosphate) by esterifying an acyl-group to the sn-2 position of the glycerol backbone. PA is then transferred to the inner mitochondrial membrane to continue cardiolipin synthesis. Fourth, magnesium-dependent phosphatidate cytidylyltransferase catalyzes the conversion of PA into CDP-diacylglycerol. Fifth, CDP-diacylglycerol--glycerol-3-phosphate 3-phosphatidyltransferase synthesizes phosphatidylglycerophosphate (PGP). Sixth, phosphatidylglycerophosphatase and protein-tyrosine phosphatase dephosphorylates PGP to form phosphatidylglycerol (PG). Last, cardiolipin synthase catalyzes the synthesis of cardiolipin by transferring a phosphatidyl group from a second CDP-diacylglycerol to PG. It requires a divalent metal cation cofactor.

References
PMID 15057822, PMID 22673903, PMID 15489334, PMID 15632090